Pantothenate and CoA biosynthesis in Arabidopsis thaliana
Subsystem of Model Exported from COBRA Toolbox (emilpaulitz/PCM), a genome-scale metabolic model of Arabidopsis thaliana. It holds 7 reactions and 13 genes.

reaction | equation | compartment | EC | gene rule | PMID
R01214: L-Valine:2-oxoglutarate aminotransferase | alpha-Ketoglutarate, 2-Oxoglutarate + L-Valine <-> Glutamate + 3-Methyl-2-oxobutanoate | chloroplast | 2.6.1.42 | LOC113283407 or LOC113356601 | -
R04441: (R)-2,3-Dihydroxy-3-methylbutanoate hydro-lyase | (R)-2,3-dihydroxy-3-methylbutanoate <-> H2O, water + 3-Methyl-2-oxobutanoate | chloroplast | 4.2.1.9 | LOC113283060 or LOC113296815 or lcl_NC_039362.1_prot_XP_026387996.1_3904 or lcl_NC_039364.1_prot_XP_026400949.1_1293 | -
R00904: 3-aminopropanal:NAD+ oxidoreductase | H2O, water + NAD+ + 3-Aminopropanal -> NADH + H+, proton + beta-Alanine | chloroplast | 1.2.1.19, 1.2.1.3, 1.2.1.5 | ALDH3I1 [At4g34240] or ALDH10A8 [At1g74920] | -
R04439: (R)-2,3-dihydroxy-3-methylbutanoate:NADP+ oxidoreductase (isomerizing) | NADP+ + (R)-2,3-dihydroxy-3-methylbutanoate <-> NADPH + H+, proton + 2-Acetolactate | chloroplast | 1.1.1.86 | LOC113297034 or LOC113302249 or lcl_NC_039364.1_prot_XP_026401210.1_1627 or lcl_NC_039365.1_prot_XP_026406922.1_3007 | -
R00978: 5,6-Dihydrouracil:NADP+ oxidoreductase | NADP+ + 5,6-Dihydrouracil <-> NADPH + H+, proton + Uracil | chloroplast | 1.3.1.2 | PYD1 [At3g17810] | -
R00905: 3-ureidopropanoate amidohydrolase | H2O, water + H+, proton + 3-Ureidopropionate -> CO2, carbon dioxide + Ammonia + beta-Alanine | chloroplast | 3.5.1.6 | unknown gene | -
R02269: 5,6-dihydrouracil amidohydrolase | H2O, water + 5,6-Dihydrouracil <-> 3-Ureidopropionate | chloroplast | 3.5.2.2 | unknown gene | -